AGORA2 Campylobacter coli LMG 23342: Aminosugar metabolism
Organism: Campylobacter coli LMG 23342
10 reactions and 13 genes.

- N-acetyl-D-mannosamine 6-phosphate(2-) + H2O + Phosphoenolpyruvate -> N-Acetylneuraminate 9-phosphate + phosphate in the cytosol. N-Acetylneuraminate 9-Phosphate Pyruvate-Lyase (Pyruvate-Phosphorylating) (EC 2.5.1.57), encoded by metK.
- UDP-glucosamine <-> UDP-galactosamine in the cytosol. UDPglucosamine 4-epimerase, encoded by CCO78_RS00395 or WP_002777216.1 or CCO78_RS05215.
- D-Fructose 6-phosphate + L-glutamine -> D-Glucosamine 6-phosphate + L-glutamate in the cytosol. Glutamine-Fructose-6-Phosphate Transaminase (EC 2.6.1.16), encoded by 887305.3.310.peg.
- N-Acetyl-D-glucosamine 1-phosphate + H+ + UTP -> Diphosphate + UDP-N-acetyl-alpha-D-glucosamine(2-) in the cytosol. UDP-N-Acetylglucosamine Diphosphorylase (EC 2.7.7.23), encoded by 887305.3.1319_5_4.peg.
- UDP-N-acetyl-alpha-D-glucosamine(2-) <-> UDP-N-acetyl-D-mannosamine in the cytosol. UDP-N-acetylglucosamine 2-epimerase (EC 5.1.3.14), encoded by CCO78_RS00410 or WP_002832445.1.
- H2O + UDP-N-acetyl-alpha-D-glucosamine(2-) <-> N-acetyl-D-mannosamine + H+ + UDP in the cytosol. UDP-N-acetyl-D-glucosamine 2-epimerase (Hydrolysis) (EC 3.2.1.183, 5.1.3.14, 5.1.3.7), encoded by CCO78_RS00410 or WP_002832445.1.
- N-acetyl-D-mannosamine + H2O + Phosphoenolpyruvate -> N-acetylneuraminate + phosphate in the cytosol. N-acetylneuraminate synthase (EC 2.5.1.56, 4.1.3.19), encoded by WP_002832447.1 or metK.
- UDP-N-acetyl-alpha-D-glucosamine(2-) <-> UDP-N-acetyl-D-galactosamine(2-) in the cytosol. UDP-N-Acetylglucosamine 4-Epimerase (EC 5.1.3.7), encoded by WP_002777216.1 or CCO78_RS00395 or CCO78_RS05215.
- (R)-3-Hydroxytetradecanoyl-[acyl-carrier protein] + UDP-N-acetyl-alpha-D-glucosamine(2-) <-> acyl carrier protein + UDP-3-O-(3-hydroxytetradecanoyl)-N-acetylglucosamine in the cytosol. UDP-N-acetylglucosamine acyltransferase (EC 2.3.1.129), encoded by lpxA or CCO78_RS04365.
- Phosphoenolpyruvate + UDP-N-acetyl-alpha-D-glucosamine(2-) <-> phosphate + UDP-N-acetyl-3-O-(1-carboxyvinyl)-D-glucosamine in the cytosol. UDP-N-acetylglucosamine 1-carboxyvinyltransferase (EC 2.5.1.7), encoded by CCO78_RS07685 or murA.